Cardiolipin Biosynthesis CL(11:0/14:0/18:2(9Z,11Z)/24:0) (SMP0608851)

Organism: Rattus norvegicus
Category: Metabolite Pathway / Metabolic
Propagated by homology from SMP0184050

Summary:
Cardiolipin (CL) is an important component of the inner mitochondrial membrane where it constitutes about 20% of the total lipid composition. It is essential for the optimal function of numerous enzymes that are involved in mitochondrial energy metabolism (Wikipedia). Cardiolipin biosynthesis occurs mainly in the mitochondria, but there also exists an alternative synthesis route for CDP-diacylglycerol that takes place in the endoplasmic reticulum. This second route may supplement this pathway. All membrane-localized enzymes are coloured dark green in the image. First, dihydroxyacetone phosphate (or glycerone phosphate) from glycolysis is used by the cytosolic enzyme glycerol-3-phosphate dehydrogenase [NAD(+)] to synthesize sn-glycerol 3-phosphate. Second, the mitochondrial outer membrane enzyme glycerol-3-phosphate acyltransferase esterifies an acyl-group to the sn-1 position of sn-glycerol 3-phosphate to form 1-acyl-sn-glycerol 3-phosphate (lysophosphatidic acid or LPA). Third, the enzyme 1-acyl-sn-glycerol-3-phosphate acyltransferase converts LPA into phosphatidic acid (PA or 1,2-diacyl-sn-glycerol 3-phosphate) by esterifying an acyl-group to the sn-2 position of the glycerol backbone. PA is then transferred to the inner mitochondrial membrane to continue cardiolipin synthesis. Fourth, magnesium-dependent phosphatidate cytidylyltransferase catalyzes the conversion of PA into CDP-diacylglycerol. Fifth, CDP-diacylglycerol--glycerol-3-phosphate 3-phosphatidyltransferase synthesizes phosphatidylglycerophosphate (PGP). Sixth, phosphatidylglycerophosphatase and protein-tyrosine phosphatase dephosphorylates PGP to form phosphatidylglycerol (PG). Last, cardiolipin synthase catalyzes the synthesis of cardiolipin by transferring a phosphatidyl group from a second CDP-diacylglycerol to PG. It requires a divalent metal cation cofactor.

References:
PMID 15057822, PMID 22673903, PMID 15489334, PMID 15632090